Synthesis and degradation of ketone bodies in an organism that the file does not name
Subsystem of ecModel (Yeast-Species-GEMs, ec_yHMPu5000034710_Kluyveromyces_dobzhanskii_GEM), a genome-scale metabolic model of an organism that the file does not name. It holds 6 reactions and 2 genes.

1. acetyl-CoA C-acetyltransferase (r_0103), EC 2.3.1.9
   2 acetyl-CoA -> acetoacetyl-CoA + CoA  (cytoplasm)
   Genes: A0A0A8L6J9_9SACH

2. acetyl-CoA C-acetyltransferase (reversible) (r_0103_REV), EC 2.3.1.9
   acetoacetyl-CoA + CoA -> 2 acetyl-CoA  (cytoplasm)
   Genes: A0A0A8L6J9_9SACH

3. hydroxymethylglutaryl CoA synthase (No1) (r_0559No1)
   acetoacetyl-CoA + acetyl-CoA + H2O + 0.0041646 prot_A0A0A8L4H2 -> 3-hydroxy-3-methylglutaryl-CoA + CoA + H+  (cytoplasm)
   Genes: A0A0A8L4H2_9SACH

4. acetyl-CoA C-acetyltransferase (r_0104), EC 2.3.1.9
   2 acetyl-CoA -> acetoacetyl-CoA + CoA  (mitochondrion)
   Genes: A0A0A8L6J9_9SACH

5. acetyl-CoA C-acetyltransferase (reversible) (r_0104_REV), EC 2.3.1.9
   acetoacetyl-CoA + CoA -> 2 acetyl-CoA  (mitochondrion)
   Genes: A0A0A8L6J9_9SACH

6. hydroxymethylglutaryl CoA synthase (No1) (r_0560No1)
   acetoacetyl-CoA [mitochondrion] + acetyl-CoA [mitochondrion] + H2O [mitochondrion] + 0.0041646 prot_A0A0A8L4H2 [cytoplasm] -> 3-hydroxy-3-methylglutaryl-CoA [mitochondrion] + CoA [mitochondrion] + H+ [mitochondrion]
   Genes: A0A0A8L4H2_9SACH

Genes: A0A0A8L6J9_9SACH, A0A0A8L4H2_9SACH